A KEGG organism pathway
Organism: Streptomyces sp. RLB1-33 (Prokaryotes > Bacteria > Actinomycetota > Streptomyces)
Genes are placed on KEGG's reference pathway by orthology. The organism may not use every step.

## Genes
- HEP84_11855: M15 family metallopeptidase [K08641; EC 3.4.13.22]
- HEP84_35455: D-alanine--D-alanine ligase family protein [K01921; EC 6.3.2.4]
- alr (HEP84_30785): (GenBank) alanine racemase [K01775; EC 5.1.1.1]
- murF (HEP84_16400): (GenBank) UDP-N-acetylmuramoyl-tripeptide--D-alanyl-D-alanine ligase [K01929; EC 6.3.2.10]
- mraY (HEP84_16395): (GenBank) phospho-N-acetylmuramoyl-pentapeptide-transferase [K01000; EC 2.7.8.13]
- murG (HEP84_16380): (GenBank) undecaprenyldiphospho-muramoylpentapeptide beta-N-acetylglucosaminyltransferase [K02563; EC 2.4.1.227]
- HEP84_00655: endonuclease/exonuclease/phosphatase family protein [K18353]
- HEP84_17240: endonuclease/exonuclease/phosphatase family protein [K18353]

Name of this pathway: Vancomycin resistance - Streptomyces sp. RLB1-33
KEGG pathway strl01502
Class: Human Diseases > Drug resistance: antimicrobial

Vancomycin (VCM) is a glycopeptide antibiotic agent that inhibits the synthesis of peptidolgycan in the production of bacterial cell walls. It is active in most Gram-positive bacteria and acts by binding to the D-Ala-D-Ala C-terminus of pentapeptide, thus blocking the addition of subunits to the peptidoglycan backbone. The resistance to VCM was first described among enterococci in the late 1980s in Europe. Subsequently, vancomycin-resistant enteococci (VRE) have been observed in many countries. The genes encoding resistance are carried on plasmids that can tranfer themselves from cell to cell and on tranponsons that can jump from plamids to the chromosome. Up to now, at least six resistance operon types are characterized, namely VanA, VanB, VanC, VanD, VanE and VanG. The VanA and VanB operons are detected on plasmids or in the chromosome, whereas the rest are found in the chromosome. In addition, Streptomyces, which is non-pathogenic, non-glycopeptide-producing actinomycete, also shows high-level resistance to VCM. In Streptomyces, novel genes (vanK and vanJ) are characterized with no counterparts found in the resistance clusters of pathogenic bacteria. The expression of vancomycin resistance pathway is induced by the VanS-VanR two component system, and D-Ala-D-Lac or D-Ala-D-Ser dipsipeptides are formed in place of D-Ala-D-Ala dipeptide. Thus, VCM cannot bind to pentadepsipeptide[D-Lac] or pentadepsipeptide[D-Ser]. The D-Ala-D-Lac variation shows high levels of resistance to VCM, especially in VanA type, wheras the D-Ala-D-Ser variation shows low levels of resistance. The modified pepidoglycan can interact with cross-linking enzymes (PBPs), thus cell wall is successfully formed.
